Ubiquionine Biosynthesis in an organism or community that the file does not name
Subsystem of 2015_09_11_model (marichards/methanococcus), a genome-scale metabolic model of an organism or community that the file does not name. It holds 3 reactions and 2 genes.

- Chorismate → Pyruvate + 4-Hydroxybenzoate in the cytosol. chorismate pyruvate-lyase (4-hydroxybenzoate-forming) (EC 4.1.3.40), encoded by mmp0543.
- Riboflavin + ATP → ADP + FMN in the cytosol. ATP:riboflavin 5'-phosphotransferase (EC 2.7.1.26), no gene assigned.
- S-Adenosyl-L-methionine + 2-Octaprenyl-6-methoxy-1_4-benzoquinone → H + S-Adenosyl-homocysteine + 2-Octaprenyl-3-methyl-6-methoxy-1_4-benzoquinone in the cytosol. rxn03397_c0 (EC 2.1.1.-), encoded by mmp0497.